manualGapfilling (sysbiolux/ISB705MetabolicNetworkModeling): Alanine transport
Organism: Arabidopsis thaliana
1 reaction.

Boundary reactions, unknownCompartment3, both ways: L-Alanine_c.